1,6-Anhydro-N-acetylmuramic Acid Recycling (SMP0683692)

Organism: Helicobacter canadensis
Category: Metabolite Pathway / Metabolic
Propagated by homology from SMP0002076

Description
Most bacteria, including Escherichia coli, are composed of murein which protects and stabilizes the cell wall. Over half of the murein is broken down by Escherichia coli and recycled for the next generation. The main muropeptide is GlcNAc-anhydro-N-acetylmuramic acid (anhMurNAc)-l-Ala-γ-d-Glu-meso-Dap-d-Ala which enters the cytoplasm by AmpG protein. The peptide is then released from the muropeptide. 1,6-Anhydro-N-acetylmuramic acid (anhMurNAc) is recycled by its conversion to N-acetylglucosamine-phosphate (GlcNAc-P). The sugar is phosphorylated by anhydro-N-acetylmuramic acid kinase (AnmK) to produce MurNAc-P. Etherase cleaves MurNAc-P to produce N-acetyl-D-glucosamine 6-phosphate. The product can undergo further degradation or be recycled into peptidoglycan monomers. The pathway's final product is a peptidoglycan biosynthesis precursor, UDP-N-acetyl-α-D-muramate. The enzyme muropeptide ligase (mpl), attaches the recovered Ala-Glu-DAP tripeptide to the precursor UDP-N-acetyl-α-D-muramate to return to the peptide to the peptidoglycan biosynthetic pathway to synthesize the cell wall.